# Glycerolipid metabolism - Mycobacterium canettii CIPT 140070010
KEGG pathway mcx00561
Organism: Mycobacterium canettii CIPT 140070010 (Prokaryotes > Bacteria > Actinomycetota > Mycobacterium)
The steps and any description are KEGG's general ones. This genome's genes are matched to them by orthology.
Class: Metabolism > Lipid metabolism

[Acylglycerol degradation (module M00098, complete in this genome)]
Step 1: Triacylglycerol => 1,2-Diacyl-sn-glycerol. Triacylglycerol + H2O <=> 1,2-Diacyl-sn-glycerol + Fatty acid (R02250, EC 3.1.1.3). Catalysed by triacylglycerol lipase: BN42_41114, BN42_41116.
Step 2: 1,2-Diacyl-sn-glycerol => 1-Acylglycerol. 1,2-Diacyl-sn-glycerol + H2O <=> 1-Acylglycerol + Fatty acid (R02687, EC 3.1.1.3). Catalysed by triacylglycerol lipase: BN42_41114, BN42_41116.
Step 3: 1-Acylglycerol => Glycerol. 1-Acylglycerol + H2O <=> Glycerol + Fatty acid (R01351, EC 3.1.1.23). Catalysed by acylglycerol lipase: BN42_10226.

[Further reactions]
- sn-Glycerol 3-phosphate => 1-Acyl-sn-glycerol 3-phosphate. sn-Glycerol 3-phosphate + Acyl-CoA <=> 1-Acyl-sn-glycerol 3-phosphate + CoA (R00851, EC 2.3.1.15). Catalysed by glycerol-3-phosphate O-acyltransferase: plsB (BN42_40433), plsB (BN42_21482).
- 1-Acyl-sn-glycerol 3-phosphate => Phosphatidate. Phosphatidate + CoA <=> 1-Acyl-sn-glycerol 3-phosphate + Acyl-CoA (R02241, EC 2.3.1.51). Catalysed by 1-acyl-sn-glycerol-3-phosphate acyltransferase: BN42_40095.
- 1,2-Diacyl-sn-glycerol => Triacylglycerol. Triacylglycerol + CoA <=> 1,2-Diacyl-sn-glycerol + Acyl-CoA (R02251, EC 2.3.1.20). Catalysed by wax synthase / diacylglycerol O-acyltransferase: BN42_30011, BN42_90253, BN42_41105, BN42_10265, BN42_41170, BN42_40205, BN42_90260, BN42_41104, BN42_50156, BN42_21340, BN42_20680, BN42_40435, BN42_50031, BN42_41284; diacylglycerol O-acyltransferase / trehalose O-mycolyltransferase / mycolyltransferase Ag85: fbpC (BN42_10168), fbpA (BN42_90327), fbpB (BN42_30153).
- sn-Glycerol 3-phosphate => Glycerol. sn-Glycerol 3-phosphate + H2O <=> Glycerol + Orthophosphate (R00841, EC 3.1.3.21). Catalysed by glycerol-1-phosphatase: BN42_21621.
- Glycerol => sn-Glycerol 3-phosphate. ATP + Glycerol <=> ADP + sn-Glycerol 3-phosphate (R00847, EC 2.7.1.30). Catalysed by glycerol kinase: glpK (BN42_90211).
- 1,2-Diacyl-sn-glycerol => Phosphatidate. ATP + 1,2-Diacyl-sn-glycerol <=> ADP + Phosphatidate (R02240, EC 2.7.1.107). Catalysed by diacylglycerol kinase (ATP): BN42_40176.
- D-Glyceraldehyde <=> D-Glycerate. D-Glyceraldehyde + NAD+ + H2O <=> D-Glycerate + NADH + H+ (R01752, EC 1.2.1.3). Catalysed by aldehyde dehydrogenase (NAD+): BN42_10267, BN42_10186, aldA (BN42_20527).
- D-Glycerate => 2-Phospho-D-glycerate. D-Glycerate + ATP <=> 2-Phospho-D-glycerate + ADP (R08572, EC 2.7.1.165). Catalysed by glycerate 2-kinase: BN42_40121.
- Glycerol <=> D-Glyceraldehyde. Glycerol + NADP+ <=> D-Glyceraldehyde + NADPH + H+ (R01041, EC 1.1.1.2). Catalysed by alcohol dehydrogenase (NADP+): adhC (BN42_41052).

[Modules complete in this genome]
- Acylglycerol degradation (M00098)
